unknown_taxon_SEED_model (freiburgermsu/CommScores): Fatty Acid Degradation
Organism: an organism or community that the file does not name
10 reactions and 10 genes.
The model file names no subsystems; reactions are grouped by the subsystem or pathway that their identifiers have in BiGG, VMH, KEGG or MetaCyc, so a group may be only a fragment of its pathway.

1. Octanoyl-CoA:oxygen 2-oxidoreductase, EC 1.3.3.6, 1.3.99.-, 1.3.99.13
   FAD + H+ + Octanoyl-CoA <-> FADH2 + (2E)-Octenoyl-CoA  (cytosol)
   Genes: SF1_S9_assembly.RAST.CDS.4623

2. (S)-3-Hydroxybutanoyl-CoA:NAD+ oxidoreductase, EC 1.1.1.211, 1.1.1.35
   NAD + (S)-3-Hydroxybutyryl-CoA <-> NADH + H+ + Acetoacetyl-CoA  (cytosol)
   Genes: (SF1_S9_assembly.RAST.CDS.2140 or SF1_S9_assembly.RAST.CDS.3119) or (SF1_S9_assembly.RAST.CDS.2140 or SF1_S9_assembly.RAST.CDS.3119)

3. Acetyl-CoA:acetyl-CoA C-acetyltransferase, EC 2.3.1.9
   2 Acetyl-CoA <-> CoA + Acetoacetyl-CoA  (cytosol)
   Genes: (SF1_S9_assembly.RAST.CDS.2141 or SF1_S9_assembly.RAST.CDS.2141_mRNA or SF1_S9_assembly.RAST.CDS.3118 or SF1_S9_assembly.RAST.CDS.3118_mRNA or SF1_S9_assembly.RAST.CDS.4594) or SF1_S9_assembly.RAST.CDS.4594

4. Decanoyl-CoA:(acceptor) 2,3-oxidoreductase, EC 1.3.3.6, 1.3.99.-, 1.3.99.13
   FAD + H+ + Decanoyl-CoA <-> FADH2 + (2E)-Decenoyl-CoA  (cytosol)
   Genes: SF1_S9_assembly.RAST.CDS.4623

5. Tetradecanoyl-CoA:(acceptor) 2,3-oxidoreductase, EC 1.3.3.6, 1.3.99.-, 1.3.99.13
   FAD + H+ + Myristoyl-CoA <-> FADH2 + (2E)-Tetradecenoyl-CoA  (cytosol)
   Genes: SF1_S9_assembly.RAST.CDS.4623

6. (S)-3-Hydroxybutanoyl-CoA 3-epimerase, EC 5.1.2.3
   (S)-3-Hydroxybutyryl-CoA <-> (R)-3-Hydroxybutanoyl-CoA  (cytosol)
   Genes: SF1_S9_assembly.RAST.CDS.2140 or SF1_S9_assembly.RAST.CDS.3119

7. Palmitoyl-CoA:oxygen 2-oxidoreductase, EC 1.3.3.6, 1.3.8.9, 1.3.99.-
   FAD + H+ + Palmitoyl-CoA <-> FADH2 + (2E)-Hexadecenoyl-CoA  (cytosol)
   Genes: SF1_S9_assembly.RAST.CDS.4623

8. Hexanoyl-CoA:(acceptor) 2,3-oxidoreductase, EC 1.3.3.6, 1.3.8.1, 1.3.99.-
   FAD + H+ + Hexanoyl-CoA <-> FADH2 + (2E)-Hexenoyl-CoA  (cytosol)
   Genes: SF1_S9_assembly.RAST.CDS.4623

9. (S)-3-Hydroxybutanoyl-CoA hydro-lyase, EC 4.2.1.-, 4.2.1.17, 4.2.1.55
   (S)-3-Hydroxybutyryl-CoA -> H2O + Crotonyl-CoA  (cytosol)
   Genes: SF1_S9_assembly.RAST.CDS.2140 or SF1_S9_assembly.RAST.CDS.3119

10. Butanoyl-CoA:oxygen 2-oxidoreductase, EC 1.3.3.6, 1.3.8.1, 1.3.99.-
   Crotonyl-CoA + FADH2 -> FAD + H+ + Butyryl-CoA  (cytosol)
   Genes: SF1_S9_assembly.RAST.CDS.5311 or SF1_S9_assembly.RAST.CDS.5311_mRNA

Genes: SF1_S9_assembly.RAST.CDS.4623, SF1_S9_assembly.RAST.CDS.2140, SF1_S9_assembly.RAST.CDS.3119, SF1_S9_assembly.RAST.CDS.2141, SF1_S9_assembly.RAST.CDS.2141_mRNA, SF1_S9_assembly.RAST.CDS.3118, SF1_S9_assembly.RAST.CDS.3118_mRNA, SF1_S9_assembly.RAST.CDS.4594, SF1_S9_assembly.RAST.CDS.5311, SF1_S9_assembly.RAST.CDS.5311_mRNA